Pentose phosphate pathway in an organism or community that the file does not name
Subsystem of W_La_Ca_iIA409_20Z (mkulyashov/20ZR_CS_GSM_model_mSystems), a genome-scale metabolic model of an organism or community that the file does not name. It holds 8 reactions and 9 genes.
The model file names no subsystems; reactions are grouped by the subsystem or pathway that their identifiers have in BiGG, VMH, KEGG or MetaCyc, so a group may be only a fragment of its pathway.

1. glucose 6-phosphate dehydrogenase (G6PDH2r), EC 1.1.1.363, 1.1.1.49
   D-glucose 6-phosphate + NADP+ -> 6-phospho D-glucono-1,5-lactone + H+ + NADPH  (cytosol)
   Genes: G_MEALZ_4018 [MEALZ_4018] or G_MEALZ_3918 [MEALZ_3918]

2. 6-phosphogluconolactonase (PGL), EC 3.1.1.31
   6-phospho D-glucono-1,5-lactone + H2O -> 6-phospho D-gluconate + H+  (cytosol)
   Genes: G_MEALZ_3856 [MEALZ_3856]

3. 6-phosphogluconate dehydratase (EDD), EC 4.2.1.12
   6-phospho D-gluconate -> 2-dehydro-3-deoxy-D-gluconate-6-phosphate + H2O  (cytosol)
   Genes: G_MEALZ_1363 [MEALZ_1363]

4. 2-dehydro-3-deoxy-phosphogluconate aldolase (EDA), EC 4.1.2.14, 4.1.2.55
   2-dehydro-3-deoxy-D-gluconate-6-phosphate + H+ -> D-glyceraldehyde 3-phosphate + pyruvate-B  (cytosol)
   Genes: G_MEALZ_1362 [MEALZ_1362]

5. transketolase 2 (TKT2), EC 2.2.1.1
   D-fructose 6-phosphate + D-glyceraldehyde 3-phosphate -> D-xylulose 5-phosphate + D-erythrose 4-phosphate  (cytosol)
   Genes: G_MEALZ_3951 [MEALZ_3951]

6. transaldolase (TALA), EC 2.2.1.2
   D-erythrose 4-phosphate + D-fructose 6-phosphate -> D-glyceraldehyde 3-phosphate + D-sedoheptulose 7-phosphate  (cytosol)
   Genes: G_MEALZ_3948 [MEALZ_3948]

7. transketolase 1 (TKT1), EC 2.2.1.1
   D-glyceraldehyde 3-phosphate + D-sedoheptulose 7-phosphate -> D-xylulose 5-phosphate + D-ribose 5-phosphate  (cytosol)
   Genes: G_MEALZ_3951 [MEALZ_3951]

8. ribose 5-phosphate isomerase (RPI), EC 5.3.1.6
   D-ribose 5-phosphate -> D-ribulose 5-phosphate  (cytosol)
   Genes: G_MEALZ_3436 [MEALZ_3436] or G_MEALZ_1472 [MEALZ_1472]

Genes: G_MEALZ_3951, G_MEALZ_3948, G_MEALZ_3436, G_MEALZ_1472, G_MEALZ_4018, G_MEALZ_3918, G_MEALZ_3856, G_MEALZ_1363, G_MEALZ_1362